One subsystem of Recon4_BRCA (SysBioChalmers/EnzymeConstrained_humanModels), a genome-scale metabolic model of Homo sapiens: 111 reactions and 114 genes.

reaction | equation | compartment | EC | gene rule | PMID
HMR_3965 | dUDP + H2O => dUMP + Pi | cytosol | 3.6.1.23 | DUT | -
HMR_3968 | ADP + dUDP <=> ATP + dUMP | cytosol | 2.7.4.9 | DTYMK | -
Nucleoside-Triphosphate Diphosphatase | ATP + H2O => AMP + PPi | mitochondria | 3.6.1.19 | ITPA | -
HMR_3967 | CDP + GDP <=> CMP + GTP | cytosol | 2.7.4.14 | CMPK1 | -
HMR_3999 | ADP + H2O => AMP + Pi | extracellular | 3.6.1.5 | ENTPD1 or ENTPD3 or ENTPD8 | -
HMR_4024 | ADP + CDP <=> ATP + CMP | cytosol | 2.7.4.14, 2.7.4.25 | CMPK1 | -
HMR_4026 | ADP + CDP <=> ATP + CMP | mitochondria | 2.7.4.14 | CMPK2 | -
HMR_4054 | ATP + thymidine => ADP + dTMP | cytosol | 2.7.1.21 | TK1 | -
HMR_4061 | H2O + UTP => Pi + UDP | extracellular | 3.6.1.39, 3.6.1.5 | ENTPD1 or ENTPD3 or ENTPD8 | -
HMR_4136 | GTP + H2O => GDP + Pi | extracellular | 3.6.5.1, 3.6.5.2, 3.6.5.3, 3.6.5.4, 3.6.5.5, 3.6.5.6 | ENTPD2 or DNM2 or DNM1L or EEF1A2 or DNM1 or ENTPD1 or EFL1 or EEF1A1 or GFM2 or EEF2 or ENTPD3 or GFM1 or CANT1 or TUFM or ENTPD5 or ENTPD8 or ENTPD4 or ENTPD6 or DNM3 | -
HMR_4180 | ATP + cytidine => ADP + CMP | cytosol | 2.7.1.48 | UCK1 or UCK2 or UCKL1 | -
HMR_4185 | ATP + sulfate => adenylyl sulfate + PPi | cytosol | 2.7.7.4 | PAPSS1 or PAPSS2 | -
HMR_4186 | adenylyl sulfate + ATP => ADP + PAPS | cytosol | 2.7.1.25 | PAPSS1 or PAPSS2 | -
HMR_4342 | H2O + IDP => IMP + Pi | extracellular | 3.6.1.5, 3.6.1.6 | ENTPD2 or ENTPD1 or ENTPD3 or CANT1 or ENTPD5 or ENTPD8 or ENTPD4 or ENTPD6 | -
HMR_4483 | ATP + thymidine => ADP + dTMP | mitochondria | 2.7.1.21 | TK2 | -
HMR_4516 | dCDP + H2O => dCMP + Pi | cytosol | 3.6.1.12 | DCTPP1 | -
HMR_4507 | dCMP + H2O => dUMP + NH3 | cytosol | 3.5.4.12 | DCTD | -
HMR_8450 | dCDP + dGDP <=> dCMP + dGTP | cytosol | 2.7.4.14 | CMPK1 | -
HMR_8452 | 2 dCDP <=> dCMP + dCTP | cytosol | 2.7.4.14 | CMPK1 | -
HMR_8454 | dADP + dCDP <=> dATP + dCMP | cytosol | 2.7.4.14 | CMPK1 | -
HMR_7160 | 0.3 dATP + 0.2 dCTP + 0.2 dGTP + 0.3 dTTP => DNA + PPi | cytosol | 2.7.7.7 | REV3L or POLA2 or POLQ or POLD1 or POLB or POLD3 or POLE2 or POLI or POLA1 or POLD2 or RFC5 or TENT4A or POLE4 or POLK or POLM or POLN or MYBBP1A or POLG or POLE3 or POLL or POLH or POLD4 or POLE or POLG2 | -
HMR_7163 | DNA + H2O => 0.3 dAMP + 0.2 dCMP + 0.2 dGMP + 0.3 dTMP | cytosol | 3.1.11.2 | RAD1 or RAD9A or TREX2 | -
HMR_7802 | 2 dADP <=> dAMP + dATP | cytosol | 2.7.4.3 | AK5 | -
HMR_7869 | dADP + UDP <=> dATP + UMP | cytosol | 2.7.4.14 | CMPK1 | -
HMR_8469 | CDP + dADP <=> CMP + dATP | cytosol | 2.7.4.14 | CMPK1 | -
HMR_7863 | CDP + UDP <=> CTP + UMP | cytosol | 2.7.4.14 | CMPK1 | -
HMR_8463 | CDP + dCDP <=> CTP + dCMP | cytosol | 2.7.4.14 | CMPK1 | -
HMR_8465 | 2 CDP <=> CMP + CTP | cytosol | 2.7.4.14 | CMPK1 | -
HMR_8456 | dCDP + UDP <=> dCMP + UTP | cytosol | 2.7.4.14 | CMPK1 | -
HMR_8461 | dCDP + GDP <=> dCMP + GTP | cytosol | 2.7.4.3 | AK5 | -
HMR_7865 | 2 UDP <=> UMP + UTP | cytosol | 2.7.4.14 | CMPK1 | -
HMR_7867 | GDP + UDP <=> GTP + UMP | cytosol | 2.7.4.14 | CMPK1 | -
HMR_7871 | dCDP + UDP <=> dCTP + UMP | cytosol | 2.7.4.14 | CMPK1 | -
HMR_8471 | CDP + dCDP <=> CMP + dCTP | cytosol | 2.7.4.14 | CMPK1 | -
HMR_7873 | dGDP + UDP <=> dGTP + UMP | cytosol | 2.7.4.14 | CMPK1 | -
HMR_8448 | CDP + dGDP <=> CMP + dGTP | cytosol | 2.7.4.14 | CMPK1 | -
HMR_8467 | CDP + UDP <=> CMP + UTP | cytosol | 2.7.4.14 | CMPK1 | -
HMR_4601 | ATP + deoxyguanosine => ADP + dGMP | mitochondria | 2.7.1.113 | DGUOK | -
HMR_4633 | ATP + deoxyadenosine => ADP + dAMP | cytosol | 2.7.1.76 | ADA | -
HMR_4680 | 2-deoxy-D-ribose-1-phosphate + uracil <=> deoxyuridine + Pi | cytosol | 2.4.2.3 | UPP2 or UPP1 | -
HMR_4641 | ATP + deoxyuridine => ADP + dUMP | cytosol | 2.7.1.21 | TK1 | -
HMR_4806 | 10-formyl-THF + GAR => N-formyl-GAR + THF | cytosol | 2.1.2.2 | GART | -
HMR_7162 | 0.18 ADP + 0.3 CDP + 0.34 GDP + 0.18 UDP => Pi + RNA | cytosol | 2.7.7.8 | PNPT1 | -
HMR_7164 | H2O + RNA => 0.18 AMP + 0.3 CMP + 0.34 GMP + 0.18 UMP | cytosol | 3.1.11.2 | RAD1 or RAD9A or TREX2 | -
HMR_7713 | AMP + H2O => adenosine + Pi | lysosome | 3.1.3.5 | NT5E | -
HMR_7716 | H2O + UMP => Pi + uridine | lysosome | 3.1.3.5 | NT5E | -
HMR_7721 | CMP + H2O => cytidine + Pi | lysosome | 3.1.3.5 | NT5E | -
HMR_7725 | dTMP + H2O => Pi + thymidine | lysosome | 3.1.3.- | NT5C | -
HMR_7728 | GMP + H2O => guanosine + Pi | lysosome | 3.1.3.5 | NT5E | -
HMR_7800 | ADP + GDP <=> AMP + GTP | cytosol | 2.7.4.3 | AK5 | -
HMR_7801 | ADP + GDP <=> AMP + GTP | mitochondria | 2.7.4.10 | AK3 | -
HMR_7866 | 2 UDP <=> UMP + UTP | nucleus | 2.7.4.14 | CMPK1 | -
HMR_7864 | CDP + UDP <=> CTP + UMP | nucleus | 2.7.4.14 | CMPK1 | -
HMR_7885 | ADP + CTP <=> ATP + CDP | nucleus | 2.7.4.6 | NME1-NME2 or NME1 | -
HMR_8449 | CDP + dGDP <=> CMP + dGTP | nucleus | 2.7.4.14 | CMPK1 | -
HMR_7874 | dGDP + UDP <=> dGTP + UMP | nucleus | 2.7.4.14 | CMPK1 | -
HMR_7888 | ADP + dGTP <=> ATP + dGDP | nucleus | 2.7.4.6 | NME1-NME2 or NME1 | -
HMR_8451 | dCDP + dGDP <=> dCMP + dGTP | nucleus | 2.7.4.14 | CMPK1 | -
HMR_8453 | 2 dCDP <=> dCMP + dCTP | nucleus | 2.7.4.14 | CMPK1 | -
HMR_8455 | dADP + dCDP <=> dATP + dCMP | nucleus | 2.7.4.14 | CMPK1 | -
HMR_7870 | dADP + UDP <=> dATP + UMP | nucleus | 2.7.4.14 | CMPK1 | -
HMR_7892 | ADP + dATP <=> ATP + dADP | nucleus | 2.7.4.6 | NME1-NME2 or NME1 | -
HMR_8470 | CDP + dADP <=> CMP + dATP | nucleus | 2.7.4.14 | CMPK1 | -
HMR_7868 | GDP + UDP <=> GTP + UMP | nucleus | 2.7.4.14 | CMPK1 | -
HMR_7872 | dCDP + UDP <=> dCTP + UMP | nucleus | 2.7.4.14 | CMPK1 | -
HMR_7891 | ADP + dCTP <=> ATP + dCDP | nucleus | 2.7.4.6 | NME1-NME2 or NME1 | -
HMR_8457 | dCDP + UDP <=> dCMP + UTP | nucleus | 2.7.4.14 | CMPK1 | -
HMR_8459 | ADP + dCDP <=> ATP + dCMP | nucleus | 2.7.4.14 | CMPK1 | -
HMR_8460 | CDP + dCDP <=> CTP + dCMP | nucleus | 2.7.4.14 | CMPK1 | -
HMR_8466 | 2 CDP <=> CMP + CTP | nucleus | 2.7.4.14 | CMPK1 | -
HMR_8462 | dCDP + GDP <=> dCMP + GTP | nucleus | 2.7.4.14 | CMPK1 | -
HMR_8478 | ADP + dCMP <=> ATP + deoxycytidine | nucleus | 2.7.1.74 | DCK | -
HMR_8479 | dCMP + UDP <=> deoxycytidine + UTP | nucleus | 2.7.1.74 | DCK | -
HMR_8480 | deoxycytidine + H2O => deoxyuridine + NH3 | nucleus | 3.5.4.5 | AICDA | -
HMR_7884 | ADP + UTP <=> ATP + UDP | nucleus | 2.7.4.6 | NME1-NME2 or NME1 | -
HMR_8468 | CDP + UDP <=> CMP + UTP | nucleus | 2.7.4.14 | CMPK1 | -
HMR_8472 | CDP + dCDP <=> CMP + dCTP | nucleus | 2.7.4.14 | CMPK1 | -
HMR_7876 | ADP + UDP <=> ATP + UMP | nucleus | 2.7.4.14 | CMPK1 | -
HMR_8458 | ADP + CDP <=> ATP + CMP | nucleus | 2.7.4.14 | CMPK1 | -
HMR_8464 | CDP + GDP <=> CMP + GTP | nucleus | 2.7.4.14 | CMPK1 | -
HMR_7875 | ADP + UDP <=> ATP + UMP | mitochondria | 2.7.4.14 | CMPK2 | -
HMR_7717 | H2O + UMP => Pi + uridine | mitochondria | - | NT5M | -
HMR_7878 | ADP + dITP <=> ATP + dIDP | cytosol | 2.7.4.6 | NME1-NME2 or NME3 or NME4 or NME5 or NME7 or NME6 or NME1 or NME2 | -
HMR_7879 | dITP + H+ + H2O => dIMP + PPi | cytosol | 3.6.1.19 | ITPA | -
HMR_7880 | dIMP + H2O => deoxyinosine + H+ + Pi | cytosol | 3.1.3.- | NT5C | -
HMR_7881 | ADP + dITP <=> ATP + dIDP | nucleus | 2.7.4.6 | NME1-NME2 or NME1 | -
HMR_7882 | ADP + GTP <=> ATP + GDP | nucleus | 2.7.4.6 | NME1-NME2 or NME1 | -
HMR_7883 | ADP + UTP <=> ATP + UDP | mitochondria | 2.7.4.6 | NME4 | -
HMR_7886 | ADP + dTTP <=> ATP + dTDP | mitochondria | 2.7.4.6 | NME4 | -
HMR_7887 | ADP + dTTP <=> ATP + dTDP | nucleus | 2.7.4.6 | NME1-NME2 or NME1 | -
HMR_7889 | ADP + dUTP <=> ATP + dUDP | nucleus | 2.7.4.6 | NME1-NME2 or NME1 | -
HMR_7890 | ADP + dCTP <=> ATP + dCDP | mitochondria | 2.7.4.6 | NME4 | -
HMR_7893 | ADP + ITP <=> ATP + IDP | nucleus | 2.7.4.6 | NME1-NME2 or NME1 | -
HMR_8083 | cGMP + H2O => GMP | nucleus | 3.1.4.35 | PDE4A or PDE8A or PDE6C or PDE4C or ENSG00000112541 or PDE8B or PDE4D or PDE1A or PDE1B or PDE11A or PDE6A or PDE6B or IL18BP or PDE5A or PDE6H or PDE3B or PDE1C or PDE6D or PDE9A or PDE7B or PDE3A or PDE4B or PDE6G or PDE2A or PDE7A | -
HMR_8085 | cGMP + H2O => GMP | Golgi apparatus | 3.1.4.17 | PDE4A or PDE8A or PDE6C or PDE4C or ENSG00000112541 or PDE8B or PDE4D or PDE1A or PDE1B or PDE11A or PDE6A or PDE6B or IL18BP or PDE5A or PDE6H or PDE3B or PDE1C or PDE6D or PDE9A or PDE7B or PDE3A or PDE4B or PDE6G or PDE2A or PDE7A | -
HMR_8087 | cAMP + H2O => AMP | Golgi apparatus | 3.1.4.17 | PDE4A or PDE8A or PDE6C or PDE4C or ENSG00000112541 or PDE8B or PDE4D or PDE1A or PDE1B or PDE11A or PDE6A or PDE6B or IL18BP or PDE5A or PDE6H or PDE3B or PDE1C or PDE6D or PDE9A or PDE7B or PDE3A or PDE4B or PDE6G or PDE2A or PDE7A | -
HMR_8443 | ADP-glucose + H2O => AMP + glucose-1-phosphate | cytosol | 3.6.1.13 | NUDT5 or ADPRM or NUDT9 | -
HMR_8444 | ADP-mannose + H2O => AMP + mannose-1-phosphate | cytosol | 3.6.1.13 | NUDT5 or ADPRM or NUDT9 | -
HMR_8446 | cytidine + H2O => NH3 + uridine | nucleus | 3.5.4.5 | AICDA | -
HMR_8473 | deoxyadenosine + H2O => deoxyinosine + NH3 | extracellular | 3.5.4.4 | ADA | -
HMR_8474 | ATP + 2 H2O => AMP + 2 Pi | extracellular | 3.6.1.5, 3.6.1.6, 3.6.1.42 | ENTPD2 or ENTPD1 or ENTPD3 or CANT1 or ENTPD5 or ENTPD8 or ENTPD4 or ENTPD6 | -
HMR_8482 | H+ + NADPH + oxidized thioredoxin => NADP+ + thioredoxin | mitochondria | 1.8.1.9 | TXNRD2 or TXNRD3 or TXNRD1 | -
HMR_8483 | dUTP + H2O => dUMP + PPi | nucleus | 3.6.1.23 | DUT | -
HMR_8485 | H2O + UDP => Pi + UMP | Golgi apparatus | 3.6.1.6 | CANT1 or ENTPD4 or ENTPD6 | -
HMR_8486 | adenosine + Pi <=> adenine + ribose-1-phosphate | cytosol | 2.4.2.1 | PNP | -
HMR_8487 | H2O + UMP => Pi + uridine | extracellular | 3.1.3.5 | NT5C3A or NT5E | -
HMR_8488 | H2O + XTP => PPi + xanthosine-5-phosphate | cytosol | 3.6.1.19 | ITPA | -
HMR_8489 | H2O + ITP => IMP + PPi | cytosol | 3.6.1.19 | ITPA | -
HMR_4640 | ATP + dUMP => ADP + dUDP | mitochondria | 2.7.4.4, 2.7.4.9 | DTYMK | -
HMR_6625 | ATP + deoxyuridine => ADP + dUMP | mitochondria | 2.7.1.21 | TK2 | -
HMR_6626 | dUMP + H2O => deoxyuridine + Pi | mitochondria | 3.1.3.- | NT5C or NT5M | -

Genes: DUT, ITPA, CMPK1, DTYMK, ENTPD1, ENTPD3, ENTPD8, CMPK2, TK1, ENTPD2, DNM2, DNM1L, EEF1A2, DNM1, EFL1, EEF1A1, GFM2, EEF2, GFM1, CANT1, TUFM, ENTPD5, ENTPD4, ENTPD6, DNM3, UCK1, UCK2, UCKL1, PAPSS1, PAPSS2, TK2, DCTD, DCTPP1, DGUOK, ADA, UPP2, UPP1, GART, NT5C, NT5M, REV3L, POLA2, POLQ, POLD1, POLB, POLD3, POLE2, POLI, POLA1, POLD2, RFC5, TENT4A, POLE4, POLK, POLM, POLN, MYBBP1A, POLG, POLE3, POLL, POLH, POLD4, POLE, POLG2, PNPT1, RAD1, RAD9A, TREX2, NT5E, AK5, AK3, NME1-NME2, NME3, NME4, NME5, NME7, NME6, NME1, NME2, PDE4A, PDE8A, PDE6C, PDE4C, ENSG00000112541, PDE8B, PDE4D, PDE1A, PDE1B, PDE11A, PDE6A, PDE6B, IL18BP, PDE5A, PDE6H, PDE3B, PDE1C, PDE6D, PDE9A, PDE7B, PDE3A, PDE4B, PDE6G, PDE2A, PDE7A, NUDT5, ADPRM, NUDT9, AICDA, DCK, TXNRD2, TXNRD3, TXNRD1, PNP, NT5C3A

Subsystem: Nucleotide metabolism